459_or_mb1_mdr_rdr_dp_mb2_lib_bz_fix (JorgeAEP/JorgeEspejel_MasterThesis): Metabolite Repair
Organism: an organism or community that the file does not name
6 reactions and 1 gene.
The model file names no subsystems; reactions are grouped by the subsystem or pathway that their identifiers have in BiGG, VMH, KEGG or MetaCyc, so a group may be only a fragment of its pathway.

1. NADH hydratase
   H2O + NADH => (R)-NADHX  (cytosol)
   Genes: none (spontaneous)

2. NADHX epimerase
   Adenosine 5'-(3-{5-[(2S)-5-carbamoyl-2-hydroxy-3,4-dihydropyridin-1-yl]-5-deoxy-?-D-ribofuranosyl} dihydrogen diphosphate) <=> (R)-NADHX  (cytosol)
   Genes: FOINLA_04325

3. NADHX dehydratase
   ADP + Adenosine 5'-(3-{5-[(2S)-5-carbamoyl-2-hydroxy-3,4-dihydropyridin-1-yl]-5-deoxy-?-D-ribofuranosyl} dihydrogen diphosphate) => AMP + H+ + NADH + Phosphate  (cytosol)
   Genes: FOINLA_04325

4. NADPH hydratase
   H2O + NADPH => (R)-NADPHX  (cytosol)
   Genes: none (spontaneous)

5. NADPHX epimerase
   (R)-NADPHX <=> (S)-NADPHX  (cytosol)
   Genes: FOINLA_04325

6. NADPHX dehydratase
   ADP + (S)-NADPHX => AMP + H+ + NADPH + Phosphate  (cytosol)
   Genes: FOINLA_04325